One subsystem of Lactobacillus silagei JCM 19001 strain IWT126 (Tjmoutinho/Lactobacillus), a genome-scale metabolic model of Secundilactobacillus silagei JCM 19001: 3 reactions and 2 genes.
The model file names no subsystems; reactions are grouped by the subsystem or pathway that their identifiers have in BiGG, VMH, KEGG or MetaCyc, so a group may be only a fragment of its pathway.

- NAD + BDOH <-> NADH + H+ + ACTN in the cytosol. (R,R)-Butane-2,3-diol:NAD+ oxidoreductase (EC 1.1.1.4), encoded by 1302250_._4_._peg_._795.
- ACTN <-> (S)-Acetoin in the cytosol. (R)-Acetoin racemase (EC 5.1.2.4), encoded by 1302250_._4_._peg_._1156.
- NAD + ACTN <-> NADH + H+ + DTYL in the cytosol. Acetoin:NAD+ oxidoreductase (EC 1.1.1.-, 1.1.1.304, 1.1.1.5), encoded by 1302250_._4_._peg_._795.

Genes: 1302250_._4_._peg_._795, 1302250_._4_._peg_._1156

Subsystem: Butanoate metabolism